One subsystem of 2702.168 (emmamglass/ProbioticsAndWomensHealth), a genome-scale metabolic model of Gardnerella vaginalis: 17 reactions and 24 genes.
The model file names no subsystems; reactions are grouped by the subsystem or pathway that their identifiers have in BiGG, VMH, KEGG or MetaCyc, so a group may be only a fragment of its pathway.
The model names genes by KEGG entries, such as bcho:BcFMB_06125. These are probably homologs, not this organism's own genes.

- 3-Phosphoglycerate <-> 2-Phospho-D-glycerate in the cytosol. 2-Phospho-D-glycerate 2,3-phosphomutase (EC 5.4.2.1, 5.4.2.11, 5.4.2.12), encoded by bcho:BcFMB_06125 or bths:CNY62_11350 or mib:UY43_C0001G0586 or agf:ET445_09960 or gvg:HMPREF0421_20538.
- 2-Phospho-D-glycerate <-> H2O + Phosphoenolpyruvate in the cytosol. 14-3-2-protein (EC 4.2.1.11), encoded by gvg:HMPREF0421_20718.
- ADP + Phosphoenolpyruvate + H+ <-> ATP + Pyruvate in the cytosol. ATP:pyruvate 2-O-phosphotransferase (EC 2.7.1.40), encoded by gvg:HMPREF0421_20976.
- Pyruvate + TPP + H+ -> CO2 + 2-Hydroxyethyl-ThPP in the cytosol. pyruvate dehydrogenase E1 component alpha subunit (EC 1.2.4.1, 2.2.1.6, 4.1.1.1), encoded by gvg:HMPREF0421_20896.
- L-Lactate + NAD <-> NADH + Pyruvate + H+ in the cytosol. (S)-Lactate:NAD+ oxidoreductase (EC 1.1.1.27), encoded by gvg:HMPREF0421_20527 or gva:HMPREF0424_0663.
- ATP + 3-Phosphoglycerate <-> ADP + 1,3-Bisphospho-D-glycerate in the cytosol. 3-PGK (EC 2.7.2.3), encoded by dsd:GD606_04755 or gvg:HMPREF0421_20767.
- NAD + Glyceraldehyde3-phosphate + Phosphate <-> NADH + 1,3-Bisphospho-D-glycerate + H+ in the cytosol. 3-phosphoglyceraldehyde dehydrogenase (EC 1.2.1.12, 1.2.1.59), encoded by gvg:HMPREF0421_21168.
- Ethanol + NAD <-> NADH + H+ + Acetaldehyde in the cytosol. ALCOHOL-DEHYDROG-RXN (EC 1.1.1.1, 1.1.1.71), encoded by gvh:HMPREF9231_0240 or gvg:HMPREF0421_20841.
- Glucose-1-phosphate <-> D-glucose-6-phosphate in the cytosol. Phosphoglucomutase (EC 5.4.2.2, 5.4.2.5), encoded by gva:HMPREF0424_0298 or stur:STURON_00823.
- D-glucose-6-phosphate <-> beta-D-Glucose 6-phosphate in the cytosol. Glucose-6-Phosphate Isomerase (EC 5.1.3.15, 5.3.1.9), encoded by gvh:HMPREF9231_0314.
- beta-D-Glucose 6-phosphate <-> D-fructose-6-phosphate in the cytosol. Glucose-6-Phosphate Isomerase (EC 5.3.1.9), encoded by gvh:HMPREF9231_0314.
- ATP + beta-D-Glucose <-> ADP + H+ + beta-D-Glucose 6-phosphate in the cytosol. Glucokinase (EC 2.7.1.1, 2.7.1.2), encoded by pmo:Pmob_0855 or gvg:HMPREF0421_20897 or gvg:HMPREF0421_20174.
- H2O + Glucose-1-phosphate -> Phosphate + ALPHA-D-GLUCOSE in the cytosol. Alpha-D-Glucose-1-Phosphate Phosphohydrolase (EC 3.1.3.10), encoded by gvh:HMPREF9231_1023.
- ATP + ALPHA-D-GLUCOSE <-> ADP + H+ + 6-O-phosphonato-alpha-D-glucopyranose in the cytosol. ATP:alpha-D-glucose 6-phosphotransferase (EC 2.7.1.1, 2.7.1.2), encoded by pmo:Pmob_0855 or gvg:HMPREF0421_20897 or gvg:HMPREF0421_20174.
- 6-O-phosphonato-alpha-D-glucopyranose <-> 6-O-phosphonato-beta-D-fructofuranose in the cytosol. RXN-6182 (EC 5.3.1.9), encoded by gvh:HMPREF9231_0314.
- 1,6-di-O-phosphonato-beta-D-fructofuranose <-> Glycerone-phosphate + Glyceraldehyde3-phosphate in the cytosol. 1,6-Diphosphofructose aldolase (EC 4.1.2.13), encoded by gvg:HMPREF0421_20056.
- Glyceraldehyde3-phosphate <-> Glycerone-phosphate in the cytosol. Triosephosphate Isomerase (EC 5.3.1.1), encoded by gvg:HMPREF0421_20768.

Genes: gvg:HMPREF0421_21168, bcho:BcFMB_06125, bths:CNY62_11350, mib:UY43_C0001G0586, agf:ET445_09960, gvg:HMPREF0421_20538, dsd:GD606_04755, gvg:HMPREF0421_20767, gvh:HMPREF9231_0314, gvh:HMPREF9231_0240, gvg:HMPREF0421_20841, gvg:HMPREF0421_20896, gvg:HMPREF0421_20768, gva:HMPREF0424_0298, stur:STURON_00823, pmo:Pmob_0855, gvg:HMPREF0421_20897, gvg:HMPREF0421_20174, gvh:HMPREF9231_1023, gvg:HMPREF0421_20718, gvg:HMPREF0421_20976, gvg:HMPREF0421_20527, gva:HMPREF0424_0663, gvg:HMPREF0421_20056

Subsystem: Glycolysis / Gluconeogenesis